filtered-Reactions.tbl (DriesClose/Validation-PaRMMoSaHN): glyoxylate assimilation
Organism: an organism or community that the file does not name
3 reactions and 5 genes.

1. Acetyl-CoA carbon-dioxide ligase (rxn05321_c0), EC 2.1.3.15
   Acetyl-CoA + carboxybiotin => Malonyl-CoA + BIOT  (cytosol)
   Genes: KMAKEL_15500 or KMAKEL_19625

2. biotin-carboxyl-carrier-protein:carbon-dioxide ligase (ADP-forming) (rxn06672_c0), EC 6.3.4.14
   ATP + H2CO3 + Holo-[carboxylase] => H+ + ADP + Phosphate + Carboxybiotin-carboxyl-carrier protein  (cytosol)
   Genes: KMAKEL_01430 or KMAKEL_15495 or KMAKEL_19630
   KEGG R04385; MetaNetX MNXR96330

3. Acetyl-CoA:carbon-dioxide ligase (ADP-forming) (rxn06673_c0), EC 2.1.3.15
   Acetyl-CoA + Carboxybiotin-carboxyl-carrier protein => Malonyl-CoA + Holo-[carboxylase]  (cytosol)
   Genes: KMAKEL_15500 or KMAKEL_19625
   KEGG R04386; MetaNetX MNXR95220

Genes: KMAKEL_15500, KMAKEL_19625, KMAKEL_01430, KMAKEL_15495, KMAKEL_19630